One subsystem of blankName (saracardoso/Metabolic_Models), a genome-scale metabolic model of Homo sapiens: 242 reactions (part 2 of 2).

reaction | equation | compartment | EC | gene rule | PMID
Metabolism (Formation/Degradation) of LysCysHis | 2 H2O + Lysyl-Cysteinyl-Histidine => cysteine + histidine + lysine | cytosol | - | - | - Closed in the default model.
Metabolism (Formation/Degradation) of LysGlnPhe | 2 H2O + Lysyl-Glutaminyl-Phenylalanine => glutamine + lysine + phenylalanine | cytosol | - | - | - Closed in the default model.
Metabolism (Formation/Degradation) of LysGluGlu | 2 H2O + Lysyl-Glutamyl-Glutamate => 2 glutamate + lysine | cytosol | - | - | - Closed in the default model.
Metabolism (Formation/Degradation) of LysPheIle | 2 H2O + Lysyl-Phenylalanyl-Isoleucine => isoleucine + lysine + phenylalanine | cytosol | - | - | - Closed in the default model.
Metabolism (Formation/Degradation) of LysTrpArg | 2 H2O + Lysyl-Tryptophanyl-Arginine => arginine + lysine + tryptophan | cytosol | - | - | - Closed in the default model.
Metabolism (Formation/Degradation) of LystyrIle | 2 H2O + Lysyl-Tyrosyl-Isoleucine => isoleucine + lysine + tyrosine | cytosol | - | - | - Closed in the default model.
Metabolism (Formation/Degradation) of LysValPhe | 2 H2O + Lysyl-Valyl-Phenylalanine => lysine + phenylalanine + valine | cytosol | - | - | - Closed in the default model.
Metabolism (Formation/Degradation) of LysValTrp | 2 H2O + Lysyl-Valyl-Tryptophan => lysine + tryptophan + valine | cytosol | - | - | - Closed in the default model.
Metabolism (Formation/Degradation) of MetArgLeu | 2 H2O + Methionyl-Arginyl-Leucine => arginine + leucine + methionine | cytosol | - | - | - Closed in the default model.
Metabolism (Formation/Degradation) of MetAsntyr | 2 H2O + Methionyl-Asparaginyl-Tyrosine => asparagine + methionine + tyrosine | cytosol | - | - | - Closed in the default model.
Metabolism (Formation/Degradation) of MetGlntyr | 2 H2O + Methionyl-Glutaminyl-Tyrosine => glutamine + methionine + tyrosine | cytosol | - | - | - Closed in the default model.
Metabolism (Formation/Degradation) of MetGlyArg | 2 H2O + Methionyl-Glycyl-Arginine => arginine + glycine + methionine | cytosol | - | - | - Closed in the default model.
Metabolism (Formation/Degradation) of MetHisLys | 2 H2O + Methionyl-Histidyl-Lysine => histidine + lysine + methionine | cytosol | - | - | - Closed in the default model.
Metabolism (Formation/Degradation) of MetMetIle | 2 H2O + Methionyl-Methionyl-Isoleucine => isoleucine + 2 methionine | cytosol | - | - | - Closed in the default model.
Metabolism (Formation/Degradation) of MetPheArg | 2 H2O + Methionyl-Phenylalanyl-Arginine => arginine + methionine + phenylalanine | cytosol | - | - | - Closed in the default model.
Metabolism (Formation/Degradation) of MetTrpPhe | 2 H2O + Methionyl-Tryptophanyl-Phenylalanine => methionine + phenylalanine + tryptophan | cytosol | - | - | - Closed in the default model.
Metabolism (Formation/Degradation) of PheAsnMet | 2 H2O + Phenylalanyl-Asparaginyl-Methionine => asparagine + methionine + phenylalanine | cytosol | - | - | - Closed in the default model.
Metabolism (Formation/Degradation) of PheAsp | H2O + Phenylalanyl-Aspartate => aspartate + phenylalanine | cytosol | - | - | - Closed in the default model.
Metabolism (Formation/Degradation) of PheGlnPhe | 2 H2O + Phenylalanyl-Glutaminyl-Phenylalanine => glutamine + 2 phenylalanine | cytosol | - | - | - Closed in the default model.
Metabolism (Formation/Degradation) of PheLeu | H2O + Phenylalanyl-Leucine => leucine + phenylalanine | cytosol | - | - | - Closed in the default model.
Metabolism (Formation/Degradation) of PheLeuAsp | 2 H2O + Phenylalanyl-Leucyl-Aspartate => aspartate + leucine + phenylalanine | cytosol | - | - | - Closed in the default model.
Metabolism (Formation/Degradation) of PheLeuHis | 2 H2O + Phenylalanyl-Leucyl-Histidine => histidine + leucine + phenylalanine | cytosol | - | - | - Closed in the default model.
Metabolism (Formation/Degradation) of PheLysAla | 2 H2O + Phenylalanyl-Lysyl-Alanine => alanine + lysine + phenylalanine | cytosol | - | - | - Closed in the default model.
Metabolism (Formation/Degradation) of PheLysPro | 2 H2O + Phenylalanyl-Lysyl-Proline => lysine + phenylalanine + proline | cytosol | - | - | - Closed in the default model.
Metabolism (Formation/Degradation) of PhePhe | H2O + Phenylalanyl-Phenylalanine => 2 phenylalanine | cytosol | - | - | - Closed in the default model.
Metabolism (Formation/Degradation) of PhePheAsn | 2 H2O + Phenylalanyl-Phenylalaninyl-Asparagine => asparagine + 2 phenylalanine | cytosol | - | - | - Closed in the default model.
Metabolism (Formation/Degradation) of PhePheThr | 2 H2O + Phenylalanyl-Phenylalaninyl-Threonine => 2 phenylalanine + threonine | cytosol | - | - | - Closed in the default model.
Metabolism (Formation/Degradation) of PheProArg | 2 H2O + Phenylalanyl-Prolyl-Arginine => arginine + phenylalanine + proline | cytosol | - | - | - Closed in the default model.
Metabolism (Formation/Degradation) of PheSerTrp | 2 H2O + Phenylalanyl-Seryl-Tryptophan => phenylalanine + serine + tryptophan | cytosol | - | - | - Closed in the default model.
Metabolism (Formation/Degradation) of PheThrLys | 2 H2O + Phenylalanyl-Threonyl-Lysine => lysine + phenylalanine + threonine | cytosol | - | - | - Closed in the default model.
Metabolism (Formation/Degradation) of PheTrpLeu | 2 H2O + Phenylalanyl-Tryptophanyl-Leucine => leucine + phenylalanine + tryptophan | cytosol | - | - | - Closed in the default model.
Metabolism (Formation/Degradation) of Phetyr | H2O + Phenylalanyl-Tyrosine => phenylalanine + tyrosine | cytosol | - | - | - Closed in the default model.
Metabolism (Formation/Degradation) of PhetyrGln | 2 H2O + Phenylalanyl-Tyrosinyl-Glutamine => glutamine + phenylalanine + tyrosine | cytosol | - | - | - Closed in the default model.
Metabolism (Formation/Degradation) of PhetyrLys | 2 H2O + Phenylalanyl-Tyrosinyl-Lysine => lysine + phenylalanine + tyrosine | cytosol | - | - | - Closed in the default model.
Metabolism (Formation/Degradation) of ProArgAsp | 2 H2O + Prolyl-Arginyl-Aspartate => arginine + aspartate + proline | cytosol | - | - | - Closed in the default model.
Metabolism (Formation/Degradation) of ProArgCys | 2 H2O + Prolyl-Arginyl-Cysteine => arginine + cysteine + proline | cytosol | - | - | - Closed in the default model.
Metabolism (Formation/Degradation) of ProAsnCys | 2 H2O + Prolyl-Asparaginyl-Cysteine => asparagine + cysteine + proline | cytosol | - | - | - Closed in the default model.
Metabolism (Formation/Degradation) of ProCys | H2O + Prolyl-Cysteine => cysteine + proline | cytosol | - | - | - Closed in the default model.
Metabolism (Formation/Degradation) of ProGlnPro | 2 H2O + Prolyl-Glutaminyl-Proline => glutamine + 2 proline | cytosol | - | - | - Closed in the default model.
Metabolism (Formation/Degradation) of ProGluLys | 2 H2O + Prolyl-Glutamatsyl-Lysine => glutamate + lysine + proline | cytosol | - | - | - Closed in the default model.
Metabolism (Formation/Degradation) of ProHis | H2O + Prolyl-Histidine => histidine + proline | cytosol | - | - | - Closed in the default model.
Metabolism (Formation/Degradation) of ProHistyr | 2 H2O + Prolyl-Histidyl-Tyrosine => H+ + histidine + proline + tyrosine | cytosol | - | - | - Closed in the default model.
Metabolism (Formation/Degradation) of ProLeuArg | 2 H2O + Prolyl-Leucyl-Arginine => arginine + leucine + proline | cytosol | - | - | - Closed in the default model.
Metabolism (Formation/Degradation) of ProLysPro | 2 H2O + Prolyl-Lysyl-Proline => lysine + 2 proline | cytosol | - | - | - Closed in the default model.
Metabolism (Formation/Degradation) of ProPhe | H2O + Prolyl-Phenylalanine => phenylalanine + proline | cytosol | - | - | - Closed in the default model.
Metabolism (Formation/Degradation) of ProProArg | 2 H2O + Prolyl-Prolyl-Arginine => arginine + 2 proline | cytosol | - | - | - Closed in the default model.
Metabolism (Formation/Degradation) of ProProPro | 2 H2O + Prolyl-Prolyl-Proline => 3 proline | cytosol | - | - | - Closed in the default model.
Metabolism (Formation/Degradation) of ProTrpLys | 2 H2O + Prolyl-Tryptophanyl-Lysine => lysine + proline + tryptophan | cytosol | - | - | - Closed in the default model.
Metabolism (Formation/Degradation) of ProTrpThr | 2 H2O + Prolyl-Tryptophanyl-Threonine => proline + threonine + tryptophan | cytosol | - | - | - Closed in the default model.
Metabolism (Formation/Degradation) of ProValGln | 2 H2O + Prolyl-Valyl-Glutamine => glutamine + proline + valine | cytosol | - | - | - Closed in the default model.
Metabolism (Formation/Degradation) of SerArgAla | 2 H2O + Seryl-Arginyl-Alanine => alanine + arginine + serine | cytosol | - | - | - Closed in the default model.
Metabolism (Formation/Degradation) of SerArgTrp | 2 H2O + Seryl-Arginyl-Tryptophan => arginine + serine + tryptophan | cytosol | - | - | - Closed in the default model.
Metabolism (Formation/Degradation) of SerCysArg | 2 H2O + Seryl-Cysteinyl-Arginine => arginine + cysteine + serine | cytosol | - | - | - Closed in the default model.
Metabolism (Formation/Degradation) of SerGlyGlu | 2 H2O + Seryl-Glycyl-Glutamate => glutamate + glycine + serine | cytosol | - | - | - Closed in the default model.
Metabolism (Formation/Degradation) of SerLysHis | 2 H2O + Seryl-Lysyl-Histidine => histidine + lysine + serine | cytosol | - | - | - Closed in the default model.
Metabolism (Formation/Degradation) of SerPheLys | 2 H2O + Seryl-Phenylalanyl-Lysine => lysine + phenylalanine + serine | cytosol | - | - | - Closed in the default model.
Metabolism (Formation/Degradation) of SerTrpHis | 2 H2O + Seryl-Tryptophanyl-Histidine => histidine + serine + tryptophan | cytosol | - | - | - Closed in the default model.
Metabolism (Formation/Degradation) of ThrArgtyr | 2 H2O + Threonyl-Arginyl-Tyrosine => arginine + threonine + tyrosine | cytosol | - | - | - Closed in the default model.
Metabolism (Formation/Degradation) of ThrAsntyr | 2 H2O + Threonyl-Asparaginyl-Tyrosine => asparagine + threonine + tyrosine | cytosol | - | - | - Closed in the default model.
Metabolism (Formation/Degradation) of ThrGlnGlu | 2 H2O + Threonyl-Glutaminyl-Glutamate => glutamate + glutamine + threonine | cytosol | - | - | - Closed in the default model.
Metabolism (Formation/Degradation) of ThrGlntyr | 2 H2O + Threonyl-Glutaminyl-Tyrosine => glutamine + threonine + tyrosine | cytosol | - | - | - Closed in the default model.
Metabolism (Formation/Degradation) of ThrHisHis | 2 H2O + Threonyl-Histidinyl-Histidine => 2 histidine + threonine | cytosol | - | - | - Closed in the default model.
Metabolism (Formation/Degradation) of ThrIleArg | 2 H2O + Threonyl-Isoleucyl-Arginine => arginine + isoleucine + threonine | cytosol | - | - | - Closed in the default model.
Metabolism (Formation/Degradation) of ThrMetArg | 2 H2O + Threonyl-Methionyl-Arginine => arginine + methionine + threonine | cytosol | - | - | - Closed in the default model.
Metabolism (Formation/Degradation) of ThrPheArg | 2 H2O + Threonyl-Phenylalanyl-Arginine => arginine + phenylalanine + threonine | cytosol | - | - | - Closed in the default model.
Metabolism (Formation/Degradation) of ThrSerArg | 2 H2O + Threonyl-Seryl-Arginine => arginine + serine + threonine | cytosol | - | - | - Closed in the default model.
Metabolism (Formation/Degradation) of ThrThrArg | 2 H2O + Threonyl-Threonyl-Arginine => arginine + 2 threonine | cytosol | - | - | - Closed in the default model.
Metabolism (Formation/Degradation) of ThrtyrMet | 2 H2O + Threonyl-Tyrosyl-Methionine => methionine + threonine + tyrosine | cytosol | - | - | - Closed in the default model.
Metabolism (Formation/Degradation) of TrpAlaPro | 2 H2O + Tryptophanyl-Alanyl-Proline => alanine + proline + tryptophan | cytosol | - | - | - Closed in the default model.
Metabolism (Formation/Degradation) of TrpArgAla | 2 H2O + Tryptophanyl-Arginyl-Alanine => alanine + arginine + tryptophan | cytosol | - | - | - Closed in the default model.
Metabolism (Formation/Degradation) of TrpAspAsp | 2 H2O + Tryptophanyl-Aspartyl-Aspartate => 2 aspartate + tryptophan | cytosol | - | - | - Closed in the default model.
Metabolism (Formation/Degradation) of TrpGlnGln | 2 H2O + Tryptophanyl-Glutaminyl-Glutamine => 2 glutamine + tryptophan | cytosol | - | - | - Closed in the default model.
Metabolism (Formation/Degradation) of TrpGluGly | 2 H2O + Tryptophanyl-Glutamyl-Glycine => glutamate + glycine + tryptophan | cytosol | - | - | - Closed in the default model.
Metabolism (Formation/Degradation) of TrpGluLeu | 2 H2O + Tryptophanyl-Glutamyl-Leucine => glutamate + leucine + tryptophan | cytosol | - | - | - Closed in the default model.
Metabolism (Formation/Degradation) of TrpGluPro | 2 H2O + Tryptophanyl-Glutamyl-Proline => glutamate + proline + tryptophan | cytosol | - | - | - Closed in the default model.
Metabolism (Formation/Degradation) of TrpGlutyr | 2 H2O + Tryptophanyl-Glutamyl-Tyrosine => glutamate + tryptophan + tyrosine | cytosol | - | - | - Closed in the default model.
Metabolism (Formation/Degradation) of TrpGlyVal | 2 H2O + Tryptophanyl-Glycyl-Valine => glycine + tryptophan + valine | cytosol | - | - | - Closed in the default model.
Metabolism (Formation/Degradation) of TrpHisMet | 2 H2O + Tryptophanyl-Histidyl-Methionine => histidine + methionine + tryptophan | cytosol | - | - | - Closed in the default model.
Metabolism (Formation/Degradation) of TrpIleLys | 2 H2O + Tryptophanyl-Isoleucyl-Lysine => isoleucine + lysine + tryptophan | cytosol | - | - | - Closed in the default model.
Metabolism (Formation/Degradation) of TrpIleTrp | 2 H2O + Tryptophanyl-Isoleucyl-Tryptophan => isoleucine + 2 tryptophan | cytosol | - | - | - Closed in the default model.
Metabolism (Formation/Degradation) of TrpLeuVal | 2 H2O + Tryptophanyl-Leucyl-Valine => leucine + tryptophan + valine | cytosol | - | - | - Closed in the default model.
Metabolism (Formation/Degradation) of TrpLys | H2O + Tryptophanyl-Lysine => lysine + tryptophan | cytosol | - | - | - Closed in the default model.
Metabolism (Formation/Degradation) of TrpMetArg | 2 H2O + Tryptophanyl-Methionyl-Arginine => arginine + methionine + tryptophan | cytosol | - | - | - Closed in the default model.
Metabolism (Formation/Degradation) of TrpMetVal | 2 H2O + Tryptophanyl-Methionyl-Valine => methionine + tryptophan + valine | cytosol | - | - | - Closed in the default model.
Metabolism (Formation/Degradation) of TrpPhe | H2O + Tryptophanyl-Phenylalanine => phenylalanine + tryptophan | cytosol | - | - | - Closed in the default model.
Metabolism (Formation/Degradation) of TrpProLeu | 2 H2O + Tryptophanyl-Prolyl-Leucine => leucine + proline + tryptophan | cytosol | - | - | - Closed in the default model.
Metabolism (Formation/Degradation) of TrpProVal | 2 H2O + Tryptophanyl-Prolyl-Valine => proline + tryptophan + valine | cytosol | - | - | - Closed in the default model.
Metabolism (Formation/Degradation) of TrpSertyr | 2 H2O + Tryptophanyl-Seryl-Tyrosine => serine + tryptophan + tyrosine | cytosol | - | - | - Closed in the default model.
Metabolism (Formation/Degradation) of TrpThrGlu | 2 H2O + Tryptophanyl-Threonyl-Glutamate => glutamate + threonine + tryptophan | cytosol | - | - | - Closed in the default model.
Metabolism (Formation/Degradation) of TrpThrIle | 2 H2O + Tryptophanyl-Threonyl-Isoleucine => isoleucine + threonine + tryptophan | cytosol | - | - | - Closed in the default model.
Metabolism (Formation/Degradation) of TrpThrtyr | 2 H2O + Tryptophanyl-Threonyl-Tyrosine => threonine + tryptophan + tyrosine | cytosol | - | - | - Closed in the default model.
Metabolism (Formation/Degradation) of TrptyrGln | 2 H2O + Tryptophanyl-Tyrosyl-Glutamine => glutamine + tryptophan + tyrosine | cytosol | - | - | - Closed in the default model.
Metabolism (Formation/Degradation) of Trptyrtyr | 2 H2O + Tryptophanyl-Tyrosyl-Tyrosine => tryptophan + 2 tyrosine | cytosol | - | - | - Closed in the default model.
Metabolism (Formation/Degradation) of TrpValAsp | 2 H2O + Tryptophanyl-Valyl-Aspartate => aspartate + tryptophan + valine | cytosol | - | - | - Closed in the default model.
Metabolism (Formation/Degradation) of TyrAla | H2O + Tyrosyl-Alanine => alanine + tyrosine | cytosol | - | - | - Closed in the default model.
Metabolism (Formation/Degradation) of TyrAlaPhe | 2 H2O + Tyrosyl-Alaninyl-Phenylalanine => alanine + phenylalanine + tyrosine | cytosol | - | - | - Closed in the default model.
Metabolism (Formation/Degradation) of TyrArgGlu | 2 H2O + Tyrosyl-Arginyl-Glutamate => arginine + glutamate + tyrosine | cytosol | - | - | - Closed in the default model.
Metabolism (Formation/Degradation) of TyrArgSer | 2 H2O + Tyrosyl-Arginyl-Serine => arginine + serine + tyrosine | cytosol | - | - | - Closed in the default model.
Metabolism (Formation/Degradation) of TyrAspArg | 2 H2O + Tyrosyl-Aspartyl-Arginine => arginine + aspartate + tyrosine | cytosol | - | - | - Closed in the default model.
Metabolism (Formation/Degradation) of TyrCysGly | 2 H2O + Tyrosyl-Cysteinyl-Glycine => cysteine + glycine + tyrosine | cytosol | - | - | - Closed in the default model.
Metabolism (Formation/Degradation) of TyrCysThr | 2 H2O + Tyrosyl-Cysteinyl-Threonine => cysteine + threonine + tyrosine | cytosol | - | - | - Closed in the default model.
Metabolism (Formation/Degradation) of TyrGlu | H2O + Tyrosyl-Glutamate => glutamate + tyrosine | cytosol | - | - | - Closed in the default model.
Metabolism (Formation/Degradation) of TyrLeuArg | 2 H2O + Tyrosyl-Leucyl-Arginine => arginine + leucine + tyrosine | cytosol | - | - | - Closed in the default model.
Metabolism (Formation/Degradation) of TyrPhetyr | 2 H2O + Tyrosyl-Phenylalanyl-Tyrosine => phenylalanine + 2 tyrosine | cytosol | - | - | - Closed in the default model.
Metabolism (Formation/Degradation) of TyrThr | H2O + Tyrosyl-Threonine => threonine + tyrosine | cytosol | - | - | - Closed in the default model.
Metabolism (Formation/Degradation) of TyrTrpPhe | 2 H2O + Tyrosyl-Tryptophanyl-Phenylalanine => phenylalanine + tryptophan + tyrosine | cytosol | - | - | - Closed in the default model.
Metabolism (Formation/Degradation) of Tyrtyr | H2O + Tyrosyl-Tyrosine => 2 tyrosine | cytosol | - | - | - Closed in the default model.
Metabolism (Formation/Degradation) of TyrValMet | 2 H2O + Tyrosyl-Valyl-Methionine => methionine + tyrosine + valine | cytosol | - | - | - Closed in the default model.
Metabolism (Formation/Degradation) of ValArgGly | 2 H2O + Valyl-Arginyl-Glycine => arginine + glycine + valine | cytosol | - | - | - Closed in the default model.
Metabolism (Formation/Degradation) of ValHisAsn | 2 H2O + Valyl-Histidyl-Asparagine => asparagine + histidine + valine | cytosol | - | - | - Closed in the default model.
Metabolism (Formation/Degradation) of ValLeuPhe | 2 H2O + Valyl-Leucyl-Phenylalanine => leucine + phenylalanine + valine | cytosol | - | - | - Closed in the default model.
Metabolism (Formation/Degradation) of ValLystyr | 2 H2O + Valyl-Lysyl-Tyrosine => lysine + tyrosine + valine | cytosol | - | - | - Closed in the default model.
Metabolism (Formation/Degradation) of ValPheArg | 2 H2O + Valyl-Phenylalanyl-Arginine => arginine + phenylalanine + valine | cytosol | - | - | - Closed in the default model.
Metabolism (Formation/Degradation) of ValProTrp | 2 H2O + Valyl-Prolyl-Tryptophan => proline + tryptophan + valine | cytosol | - | - | - Closed in the default model.
Metabolism (Formation/Degradation) of ValSerArg | 2 H2O + Valyl-Seryl-Arginine => arginine + serine + valine | cytosol | - | - | - Closed in the default model.
Metabolism (Formation/Degradation) of ValTrpPhe | 2 H2O + Valyl-Tryptophanyl-Phenylalanine => phenylalanine + tryptophan + valine | cytosol | - | - | - Closed in the default model.
Metabolism (Formation/Degradation) of ValTrpVal | 2 H2O + Valyl-Tryptophanyl-Valine => tryptophan + 2 valine | cytosol | - | - | - Closed in the default model.
Metabolism (Formation/Degradation) of ValVal | H2O + Valyl-Valine => 2 valine | cytosol | - | - | - Closed in the default model.
Metabolism (Formation/Degradation) of TrpGlyAsp | 2 H2O + Tryptophanyl-Glycyl-Aspartate => aspartate + glycine + tryptophan | cytosol | - | - | - Closed in the default model.

Subsystem: Peptide metabolism